One subsystem of Path2Models BMID000000140263, a genome-scale metabolic model of Bacillus cereus NC7401: 1 reaction and 6 genes.
The model assigns no subsystems; reactions are grouped by the KEGG pathway of their KEGG reaction, so a group may be only a fragment of its pathway. Arrows are two-way because the pipeline did not curate directions.

reaction | equation | compartment | EC | gene rule | PMID
Acetyl-CoA:carbon-dioxide ligase (ADP-forming) | H(+) + malonyl-CoA(5-) + ADP + phosphate <=> acetyl-CoA(4-) + ATP + bicarbonate | intracellular | 6.4.1.2 | BCN_2421 or BCN_2422 or BCN_4097 or BCN_4098 or BCN_4502 or BCN_4503 | -

Genes: BCN_2421, BCN_2422, BCN_4097, BCN_4098, BCN_4502, BCN_4503

Subsystem: Aflatoxin biosynthesis